Fatty acid biosynthesis in an organism or community that the file does not name
Subsystem of AalgeraePRA339 (maureencarey/paradigm), a genome-scale metabolic model of an organism or community that the file does not name. It holds 7 reactions and 4 genes.
The model file names no subsystems; reactions are grouped by the subsystem or pathway that their identifiers have in BiGG, VMH, KEGG or MetaCyc, so a group may be only a fragment of its pathway.

reaction | equation | compartment | EC | gene rule | PMID
DASYN181_9: CDP-diacylglycerol synthetase (n-C18 1) | CTP + H+ + 1,2-dioctadec-9-enoyl-sn-glycerol 3-phosphate -> CDP-1,2-dioctadec-9-enoylglycerol + Diphosphate | cytoplasm | - | H312_00336-t26_1-p1 | -
DASYN182_9_12: CDP-diacylglycerol synthetase (n-C18 2) | CTP + H+ + 1,2-dioctadec-9-12-dienoyl-sn-glycerol 3-phosphate -> CDP-1,2-dioctadec-9-12-dienoylglycerol + Diphosphate | cytoplasm | - | H312_00336-t26_1-p1 | -
DASYN184_6_9_12_15: CDP-diacylglycerol synthetase (n-C18 4) | CTP + H+ + 1,2-dioctadec-6-9-12-15-tetraenoyl-sn-glycerol 3-phosphate -> CDP-1,2-dioctadec-6-9-12-15-tetraenoylglycerol + Diphosphate | cytoplasm | - | H312_00336-t26_1-p1 | -
FACOAL182: Fatty acid  CoA ligase  octadecynoate | ATP + Coenzyme A + Octadecadienoate n C182 -> AMP + Octadecynoyl CoA n C182CoA + Diphosphate | cytoplasm | - | H312_00230-t26_1-p1 or H312_00407-t26_1-p1 | -
DASYN183_6_9_12: CDP-diacylglycerol synthetase (n-C18 3) | CTP + H+ + 1,2-dioctadec-6-9-12-trienoyl-sn-glycerol 3-phosphate -> CDP-1,2-dioctadec-6-9-12-trienoylglycerol + Diphosphate | cytoplasm | - | H312_00336-t26_1-p1 | -
DASYN183_9_12_15: CDP-diacylglycerol synthetase (n-C18 3) | CTP + H+ + 1,2-dioctadec-9-12-15-trienoyl-sn-glycerol 3-phosphate -> CDP-1,2-dioctadec-9-12-15-trienoylglycerol + Diphosphate | cytoplasm | - | H312_00336-t26_1-p1 | -
KATpc: KATp | 3-Oxoacyl-CoA [peroxisome/glyoxysome] + Coenzyme A [cytoplasm] -> Acetyl-CoA [cytoplasm] + Acyl-CoA [peroxisome/glyoxysome] | several | 2.3.1.16 | H312_02759-t26_1-p1 | -

Genes: H312_00336-t26_1-p1, H312_00230-t26_1-p1, H312_00407-t26_1-p1, H312_02759-t26_1-p1